Biosynthesis of amino acids - Chlamydia crocodili
KEGG pathway ccrd01230
Organism: Chlamydia crocodili (Prokaryotes > Bacteria > Chlamydiota > Chlamydia)
Genes are placed on KEGG's reference pathway by orthology. The organism may not use every step.
Only part of this genome's gene assignments is listed here.
Class: Pathway map

This map presents a modular architecture of the biosynthesis pathways of twenty amino acids, which may be viewed as consisting of the core part and its extensions. The core part is the KEGG module for conversion of three-carbon compounds from glyceraldehyde-3P to pyruvate, together with the pathways around serine and glycine. This KEGG module is the most conserved one in the KEGG MODULE database and is found in almost all the completely sequenced genomes. The extensions are the pathways containing the reaction modules RM001, RM033, RM032, and RM002 for biosynthesis of branched-chain amino acids (left) and basic amino acids (bottom), and the pathways for biosynthesis of histidine and aromatic amino acids (top right). It is interesting to note that the so-called essential amino acids that cannot be synthesized in human and other organisms generally appear in these extensions. Furthermore, the bottom extension of basic amino acids appears to be most divergent containing multiple pathways for lysine biosynthesis and multiple gene sets for arginine biosynthesis.

## Shikimate pathway, phosphoenolpyruvate + erythrose-4P => chorismate (module M00022, complete in this genome)
1) Phosphoenolpyruvate + D-Erythrose 4-phosphate => 2-Dehydro-3-deoxy-D-arabino-heptonate 7-phosphate. Phosphoenolpyruvate + D-Erythrose 4-phosphate + H2O <=> 2-Dehydro-3-deoxy-D-arabino-heptonate 7-phosphate + Orthophosphate (R01826, EC 2.5.1.54). Catalysed by 3-deoxy-7-phosphoheptulonate synthase: aroF (H9Q19_03765).
2) 2-Dehydro-3-deoxy-D-arabino-heptonate 7-phosphate => 3-Dehydroquinate. 2-Dehydro-3-deoxy-D-arabino-heptonate 7-phosphate <=> 3-Dehydroquinate + Orthophosphate (R03083, EC 4.2.3.4). Catalysed by 3-dehydroquinate synthase: H9Q19_00890.
3) 3-Dehydroquinate => 3-Dehydroshikimate. 3-Dehydroquinate <=> 3-Dehydroshikimate + H2O (R03084, EC 4.2.1.10). Catalysed by 3-dehydroquinate dehydratase / shikimate dehydrogenase: H9Q19_00895.
4) 3-Dehydroshikimate => Shikimate. Shikimate + NADP+ <=> 3-Dehydroshikimate + NADPH + H+ (R02413, EC 1.1.1.25). Catalysed by 3-dehydroquinate dehydratase / shikimate dehydrogenase: H9Q19_00895.
5) Shikimate => Shikimate 3-phosphate. ATP + Shikimate <=> ADP + Shikimate 3-phosphate (R02412, EC 2.7.1.71). Catalysed by shikimate kinase: H9Q19_00880.
6) Shikimate 3-phosphate => 5-O-(1-Carboxyvinyl)-3-phosphoshikimate. Phosphoenolpyruvate + Shikimate 3-phosphate <=> Orthophosphate + 5-O-(1-Carboxyvinyl)-3-phosphoshikimate (R03460, EC 2.5.1.19). Catalysed by 3-phosphoshikimate 1-carboxyvinyltransferase: aroA (H9Q19_00875).
7) 5-O-(1-Carboxyvinyl)-3-phosphoshikimate => Chorismate. 5-O-(1-Carboxyvinyl)-3-phosphoshikimate <=> Chorismate + Orthophosphate (R01714, EC 4.2.3.5). Catalysed by chorismate synthase: aroC (H9Q19_00885).

## Glycolysis, core module involving three-carbon compounds (module M00002, complete in this genome)
1) Glycerone phosphate <=> D-Glyceraldehyde 3-phosphate. D-Glyceraldehyde 3-phosphate <=> Glycerone phosphate (R01015, EC 5.3.1.1). Catalysed by triosephosphate isomerase (TIM): H9Q19_04035.
2) D-Glyceraldehyde 3-phosphate <=> 3-Phospho-D-glyceroyl phosphate. D-Glyceraldehyde 3-phosphate + Orthophosphate + NAD+ <=> 3-Phospho-D-glyceroyl phosphate + NADH + H+ (R01061, EC 1.2.1.12). Catalysed by glyceraldehyde 3-phosphate dehydrogenase (phosphorylating): gap (H9Q19_03005).
3) 3-Phospho-D-glyceroyl phosphate <=> 3-Phospho-D-glycerate. ATP + 3-Phospho-D-glycerate <=> ADP + 3-Phospho-D-glyceroyl phosphate (R01512, EC 2.7.2.3). Catalysed by phosphoglycerate kinase: H9Q19_02730.
4) 3-Phospho-D-glycerate <=> 2-Phospho-D-glycerate. 2-Phospho-D-glycerate <=> 3-Phospho-D-glycerate (R01518, EC 5.4.2.11). Catalysed by 2,3-bisphosphoglycerate-dependent phosphoglycerate mutase: H9Q19_01840.
5) 2-Phospho-D-glycerate <=> Phosphoenolpyruvate. 2-Phospho-D-glycerate <=> Phosphoenolpyruvate + H2O (R00658, EC 4.2.1.11). Catalysed by enolase 1/2/3: eno (H9Q19_02135).
6) Phosphoenolpyruvate => Pyruvate. ATP + Pyruvate <=> ADP + Phosphoenolpyruvate (R00200, EC 2.7.1.40). Catalysed by pyruvate kinase: pyk (H9Q19_00580).

## Pentose phosphate pathway, non-oxidative phase, fructose-6P => ribose-5P (module M00007, complete in this genome)
1) D-Fructose 6-phosphate + D-Glyceraldehyde 3-phosphate <=> D-Erythrose 4-phosphate + D-Xylulose 5-phosphate (R01067, EC 2.2.1.1). Catalysed by transketolase: H9Q19_01675.
2) D-Erythrose 4-phosphate + D-Fructose 6-phosphate <=> Sedoheptulose 7-phosphate + D-Glyceraldehyde 3-phosphate. Sedoheptulose 7-phosphate + D-Glyceraldehyde 3-phosphate <=> D-Erythrose 4-phosphate + D-Fructose 6-phosphate (R08575, EC 2.2.1.2). Catalysed by transaldolase: tal (H9Q19_00650).
3) Sedoheptulose 7-phosphate + D-Glyceraldehyde 3-phosphate <=> D-Ribose 5-phosphate + D-Xylulose 5-phosphate (R01641, EC 2.2.1.1). Catalysed by transketolase: H9Q19_01675.
4) D-Xylulose 5-phosphate <=> D-Ribulose 5-phosphate. D-Ribulose 5-phosphate <=> D-Xylulose 5-phosphate (R01529, EC 5.1.3.1). Catalysed by ribulose-phosphate 3-epimerase: rpe (H9Q19_05260).
5) D-Ribulose 5-phosphate <=> D-Ribose 5-phosphate. D-Ribose 5-phosphate <=> D-Ribulose 5-phosphate (R01056, EC 5.3.1.6). Catalysed by ribose 5-phosphate isomerase A: rpiA (H9Q19_00330).

## Lysine biosynthesis, DAP aminotransferase pathway, aspartate => lysine (module M00527, partly present)
1) L-Aspartate => 4-Phospho-L-aspartate. ATP + L-Aspartate <=> ADP + 4-Phospho-L-aspartate (R00480, EC 2.7.2.4). Catalysed by aspartate kinase: H9Q19_00815.
2) 4-Phospho-L-aspartate => L-Aspartate 4-semialdehyde. L-Aspartate 4-semialdehyde + Orthophosphate + NADP+ <=> 4-Phospho-L-aspartate + NADPH + H+ (R02291, EC 1.2.1.11). Catalysed by aspartate-semialdehyde dehydrogenase: asd (H9Q19_00820).
3) L-Aspartate 4-semialdehyde => (2S,4S)-4-Hydroxy-2,3,4,5-tetrahydrodipicolinate. L-Aspartate 4-semialdehyde + Pyruvate <=> (2S,4S)-4-Hydroxy-2,3,4,5-tetrahydrodipicolinate + H2O (R10147, EC 4.3.3.7). Catalysed by 4-hydroxy-tetrahydrodipicolinate synthase: H9Q19_00810.
4) (2S,4S)-4-Hydroxy-2,3,4,5-tetrahydrodipicolinate => 2,3,4,5-Tetrahydrodipicolinate. 2,3,4,5-Tetrahydrodipicolinate + NAD+ + H2O <=> (2S,4S)-4-Hydroxy-2,3,4,5-tetrahydrodipicolinate + NADH + H+ (R04198, EC 1.17.1.8). Catalysed by 4-hydroxy-tetrahydrodipicolinate reductase: H9Q19_00825. Alternatively: 2,3,4,5-Tetrahydrodipicolinate + NADP+ + H2O <=> (2S,4S)-4-Hydroxy-2,3,4,5-tetrahydrodipicolinate + NADPH + H+ (R04199, EC 1.17.1.8). Catalysed by 4-hydroxy-tetrahydrodipicolinate reductase: H9Q19_00825.
5) 2,3,4,5-Tetrahydrodipicolinate => LL-2,6-Diaminoheptanedioate. LL-2,6-Diaminoheptanedioate + 2-Oxoglutarate <=> 2,3,4,5-Tetrahydrodipicolinate + L-Glutamate + H2O (R07613, EC 2.6.1.83). Catalysed by LL-diaminopimelate aminotransferase: H9Q19_03715.
6) LL-2,6-Diaminoheptanedioate <=> meso-2,6-Diaminoheptanedioate (R02735, EC 5.1.1.7). Catalysed by diaminopimelate epimerase: H9Q19_03600.
7) meso-2,6-Diaminoheptanedioate => L-Lysine. Reaction R00451.

## Further reactions
  D-Fructose 6-phosphate <=> D-Fructose 1,6-bisphosphate. ATP + D-Fructose 6-phosphate <=> ADP + D-Fructose 1,6-bisphosphate (R00756, EC 2.7.1.11). Catalysed by 6-phosphofructokinase 1: H9Q19_00205.
  D-Fructose 1,6-bisphosphate <=> D-Glyceraldehyde 3-phosphate. D-Fructose 1,6-bisphosphate <=> Glycerone phosphate + D-Glyceraldehyde 3-phosphate (R01068, EC 4.1.2.13). Catalysed by fructose-bisphosphate aldolase, class I: H9Q19_04985.
  Phenylpyruvate => L-Phenylalanine. L-Phenylalanine + 2-Oxoglutarate <=> Phenylpyruvate + L-Glutamate (R00694, EC 2.6.1.1). Catalysed by aspartate aminotransferase: H9Q19_02420.
  3-(4-Hydroxyphenyl)pyruvate => L-Tyrosine. L-Tyrosine + 2-Oxoglutarate <=> 3-(4-Hydroxyphenyl)pyruvate + L-Glutamate (R00734, EC 2.6.1.1). Catalysed by aspartate aminotransferase: H9Q19_02420.
  L-Aspartate <=> Oxaloacetate. L-Aspartate + 2-Oxoglutarate <=> Oxaloacetate + L-Glutamate (R00355, EC 2.6.1.1). Catalysed by aspartate aminotransferase: H9Q19_02420.
  Glycine <=> L-Serine. 5,10-Methylenetetrahydrofolate + Glycine + H2O <=> Tetrahydrofolate + L-Serine (R00945, EC 2.1.2.1). Catalysed by glycine hydroxymethyltransferase: H9Q19_03590.

## Modules complete in this genome
  Shikimate pathway, phosphoenolpyruvate + erythrose-4P => chorismate (M00022)
  Glycolysis, core module involving three-carbon compounds (M00002)
  Pentose phosphate pathway, non-oxidative phase, fructose-6P => ribose-5P (M00007)
